Glycine, serine and threonine metabolism in an organism or community that the file does not name
Subsystem of bin62.mdl (vicru93/Community-scale-metabolic-modelling-in-AD), a genome-scale metabolic model of an organism or community that the file does not name. It holds 21 reactions and 48 genes.
The model file names no subsystems; reactions are grouped by the subsystem or pathway that their identifiers have in BiGG, VMH, KEGG or MetaCyc, so a group may be only a fragment of its pathway.

- NAD + Dihydrolipolprotein <-> NADH + H+ + Lipoylprotein in the cytosol. dihydrolipoylprotein:NAD+ oxidoreductase (EC 1.8.1.4), encoded by bin62.fa_assembly.RAST.CDS.30 and bin62.fa_assembly.RAST.CDS.30_mRNA. KEGG R03815; MetaNetX MNXR100069.
- ATP + L-Aspartate <-> ADP + 4-Phospho-L-aspartate in the cytosol. ATP:L-aspartate 4-phosphotransferase (EC 2.7.2.4), encoded by bin62.fa_assembly.RAST.CDS.1257_mRNA and bin62.fa_assembly.RAST.CDS.1257. Rhea 23779; KEGG R00480; MetaNetX MNXR96085.
- NADPH + H+ + 4-Phospho-L-aspartate -> NADP + Phosphate + L-Aspartate4-semialdehyde in the cytosol. L-Aspartate-4-semialdehyde:NADP+ oxidoreductase (phosphorylating) (EC 1.2.1.11), encoded by bin62.fa_assembly.RAST.CDS.1216_mRNA and bin62.fa_assembly.RAST.CDS.1216. Rhea 24287; KEGG R02291; MetaNetX MNXR96039.
- NAD + L-Homoserine <-> NADH + H+ + L-Aspartate4-semialdehyde in the cytosol. L-Homoserine:NAD+ oxidoreductase (EC 1.1.1.3), encoded by bin62.fa_assembly.RAST.CDS.839_mRNA and bin62.fa_assembly.RAST.CDS.2037 and bin62.fa_assembly.RAST.CDS.839 and bin62.fa_assembly.RAST.CDS.2037_mRNA. Rhea 15760; KEGG R01773; MetaNetX MNXR100735.
- NADP + L-Homoserine <-> NADPH + H+ + L-Aspartate4-semialdehyde in the cytosol. L-Homoserine:NADP+ oxidoreductase (EC 1.1.1.3), encoded by bin62.fa_assembly.RAST.CDS.839_mRNA and bin62.fa_assembly.RAST.CDS.2037 and bin62.fa_assembly.RAST.CDS.839 and bin62.fa_assembly.RAST.CDS.2037_mRNA. Rhea 15759, 15764; KEGG R01775; MetaNetX MNXR100734.
- ATP + Glycerate -> ADP + H+ + 3-Phosphoglycerate in the cytosol. ATP:(R)-glycerate 3-phosphotransferase (EC 2.7.1.31), encoded by bin62.fa_assembly.RAST.CDS.1669 and bin62.fa_assembly.RAST.CDS.1669_mRNA. Rhea 23519, 23517; KEGG R01514; MetaNetX MNXR100328, MNXR141891.
- NAD + 3-Phosphoglycerate <-> NADH + H+ + 3-Phosphonooxypyruvate in the cytosol. 3-Phospho-D-glycerate:NAD+ 2-oxidoreductase (EC 1.1.1.95), encoded by bin62.fa_assembly.RAST.CDS.1073 and bin62.fa_assembly.RAST.CDS.446 and bin62.fa_assembly.RAST.CDS.426 and bin62.fa_assembly.RAST.CDS.1073_mRNA and bin62.fa_assembly.RAST.CDS.446_mRNA and bin62.fa_assembly.RAST.CDS.1930_mRNA and bin62.fa_assembly.RAST.CDS.2112_mRNA and bin62.fa_assembly.RAST.CDS.2112 and bin62.fa_assembly.RAST.CDS.1930 and bin62.fa_assembly.RAST.CDS.426_mRNA and bin62.fa_assembly.RAST.CDS.1529_mRNA and bin62.fa_assembly.RAST.CDS.1529. Rhea 12644; KEGG R01513; MetaNetX MNXR132639, MNXR102527.
- H2O + O2 + Sarcosine -> H2O2 + Glycine + Formaldehyde in the cytosol. Sarcosine:oxygen oxidoreductase (demethylating) (EC 1.5.3.1), encoded by bin62.fa_assembly.RAST.CDS.1665 and bin62.fa_assembly.RAST.CDS.1665_mRNA and bin62.fa_assembly.RAST.CDS.548 and bin62.fa_assembly.RAST.CDS.548_mRNA. Rhea 13314, 13316; KEGG R00610; MetaNetX MNXR104272.
- H2O + O2 + Glycine -> NH3 + H2O2 + Glyoxalate in the cytosol. glycine:oxygen oxidoreductase (deaminating) (EC 1.4.3.3, 1.4.3.2, 1.4.3.19), encoded by bin62.fa_assembly.RAST.CDS.1498_mRNA and bin62.fa_assembly.RAST.CDS.1498. Rhea 11533, 11535; KEGG R00366; MetaNetX MNXR100352.
- Glyoxalate + L-Serine <-> Glycine + Hydroxypyruvate in the cytosol. L-Serine:glyoxylate aminotransferase (EC 2.6.1.45), encoded by bin62.fa_assembly.RAST.CDS.479 and bin62.fa_assembly.RAST.CDS.479_mRNA. Rhea 19128; KEGG R00588; MetaNetX MNXR104361.
- L-Threonine <-> Glycine + Acetaldehyde in the cytosol. L-threonine acetaldehyde-lyase (glycine-forming) (EC 4.1.2.5), encoded by bin62.fa_assembly.RAST.CDS.1209_mRNA and bin62.fa_assembly.RAST.CDS.1209 and bin62.fa_assembly.RAST.CDS.2005 and bin62.fa_assembly.RAST.CDS.2005_mRNA. Rhea 19628, 19626; KEGG R00751; MetaNetX MNXR104833.
- L-Allothreonine <-> Glycine + Acetaldehyde in the cytosol. L-Allothreonine acetaldehyde-lyase (EC 4.1.2.48, 4.1.2.5, 4.1.2.49), encoded by bin62.fa_assembly.RAST.CDS.1209_mRNA and bin62.fa_assembly.RAST.CDS.1209 and bin62.fa_assembly.RAST.CDS.2005 and bin62.fa_assembly.RAST.CDS.2005_mRNA. Rhea 26212, 26210; KEGG R06171; MetaNetX MNXR104834.
- Acetyl-CoA + Glycine -> CoA + L-2-Amino-acetoacetate in the cytosol. Acetyl-CoA:glycine C-acetyltransferase (EC 2.3.1.29), encoded by bin62.fa_assembly.RAST.CDS.104 and bin62.fa_assembly.RAST.CDS.104_mRNA. Rhea 20739; KEGG R00371; MetaNetX MNXR100313.
- NAD + L-Threonine <-> NADH + H+ + L-2-Amino-acetoacetate in the cytosol. L-Threonine:NAD+ oxidoreductase (EC 1.1.1.103), encoded by bin62.fa_assembly.RAST.CDS.90. Rhea 13164, 13162; KEGG R01465; MetaNetX MNXR103402.
- H2O + Glycine + 5-10-Methylenetetrahydrofolate -> L-Serine + Tetrahydrofolate in the cytosol. 5,10-Methylenetetrahydrofolate:glycine hydroxymethyltransferase (EC 2.1.2.1), no gene assigned. Rhea 15484; KEGG R00945; MetaNetX MNXR139018, MNXR141852.
- Pyruvate + L-Serine <-> L-Alanine + Hydroxypyruvate in the cytosol. L-Serine:pyruvate aminotransferase (EC 2.6.1.51), encoded by bin62.fa_assembly.RAST.CDS.1344_mRNA and bin62.fa_assembly.RAST.CDS.1344. Rhea 22855; KEGG R00585; MetaNetX MNXR104504.
- Glycine + H+ + Succinyl-CoA -> CoA + CO2 + 5-Aminolevulinate in the cytosol. Succinyl-CoA:glycine C-succinyl-transferase(decarboxylating) (EC 2.3.1.37), no gene assigned. Rhea 12922, 12924; KEGG R00830; MetaNetX MNXR95695.
- ATP + L-Homoserine -> ADP + H+ + O-Phospho-L-homoserine in the cytosol. ATP:L-homoserine O-phosphotransferase (EC 2.7.1.39), encoded by bin62.fa_assembly.RAST.CDS.390_mRNA and bin62.fa_assembly.RAST.CDS.390. Rhea 13988; KEGG R01771; MetaNetX MNXR100737.
- H2O + O-Phospho-L-homoserine -> Phosphate + L-Threonine in the cytosol. O-phospho-L-homoserine phosphate-lyase (adding water;L-threonine-forming) (EC 4.2.99.2, 4.2.3.1), encoded by bin62.fa_assembly.RAST.CDS.391 and bin62.fa_assembly.RAST.CDS.391_mRNA. Rhea 10841, 10843; KEGG R01466; MetaNetX MNXR104846.
- NAD + Choline <-> NADH + H+ + Betaine aldehyde in the cytosol. choline dehydrogenase (EC 1.1.1.1), encoded by bin62.fa_assembly.RAST.CDS.42 and bin62.fa_assembly.RAST.CDS.955 and bin62.fa_assembly.RAST.CDS.955_mRNA. Rhea 33054, 33052; KEGG R08557; MetaNetX MNXR96697.
- H2O + Cystathionine -> NH3 + L-Cysteine + 2-Oxobutyrate in the cytosol. L-cystathionine cysteine-lyase (deaminating; 2-oxobutanoate-forming) (EC 4.4.1.1), no gene assigned. Rhea 14008; KEGG R01001; MetaNetX MNXR97012, MNXR134246.